# Starch and sucrose metabolism - Serratia marcescens subsp. marcescens Db11
KEGG pathway smac00500
Organism: Serratia marcescens subsp. marcescens Db11 (Prokaryotes > Bacteria > Enterobacteria > Serratia)
Derived from the reference map by orthology, which does not show that the pathway is active here.
Class: Metabolism > Carbohydrate metabolism

[Glycogen biosynthesis, glucose-1P => glycogen/starch (module M00854, complete in this genome)]
Step 1: D-Glucose 1-phosphate => UDP-glucose. UTP + D-Glucose 1-phosphate <=> Diphosphate + UDP-glucose (R00289, EC 2.7.7.9). Catalysed by UTP--glucose-1-phosphate uridylyltransferase: SMDB11_0848, SMDB11_0849, galU (SMDB11_1978).
Step 2: UDP-glucose => Amylose. Reaction R00292. No gene is listed for this step.
Step 3: From the substrate of step 1: D-Glucose 1-phosphate => ADP-glucose. ATP + D-Glucose 1-phosphate <=> Diphosphate + ADP-glucose (R00948, EC 2.7.7.27). Catalysed by glucose-1-phosphate adenylyltransferase: glgC (SMDB11_3889).
Step 4: ADP-glucose => Amylose. ADP-glucose + Amylose <=> ADP + Amylose (R02421, EC 2.4.1.21). Catalysed by starch synthase: glgA (SMDB11_3888).
Step 5: Amylose <=> Starch (R02110, EC 2.4.1.18). Catalysed by 1,4-alpha-glucan branching enzyme: glgB (SMDB11_3891).

[Glycogen degradation, glycogen => glucose-6P (module M00855, complete in this genome)]
Step 1: Starch => D-Glucose 1-phosphate. Starch + Orthophosphate <=> Amylose + D-Glucose 1-phosphate (R02111, EC 2.4.1.1). Catalysed by glycogen phosphorylase: malP (SMDB11_3880), glgP (SMDB11_3887); 4-alpha-glucanotransferase: malQ (SMDB11_3879); glycogen debranching enzyme: glgX (SMDB11_3890).
Step 2: D-Glucose 1-phosphate <=> D-Glucose 6-phosphate (R08639, EC 5.4.2.2). Catalysed by phosphoglucomutase: pgm (SMDB11_0484).

[Further reactions]
* D-Glucose => D-Glucose 6-phosphate. ATP + D-Glucose <=> ADP + D-Glucose 6-phosphate (R00299, EC 2.7.1.2). Catalysed by glucokinase: glk (SMDB11_2810).
* D-Glucose 6-phosphate <=> D-Fructose 6-phosphate (R00771, EC 5.3.1.9). Catalysed by glucose-6-phosphate isomerase: pgi (SMDB11_3732).
* UDP-glucose + D-Glucose 6-phosphate => alpha,alpha'-Trehalose 6-phosphate. UDP-glucose + alpha-D-Glucose 6-phosphate <=> UDP + alpha,alpha'-Trehalose 6-phosphate (R02737, EC 2.4.1.15). Catalysed by trehalose 6-phosphate synthase: SMDB11_4652.
* alpha,alpha'-Trehalose 6-phosphate => D-Glucose + D-Glucose 6-phosphate. H2O + alpha,alpha'-Trehalose 6-phosphate <=> D-Glucose + D-Glucose 6-phosphate (R00837, EC 3.2.1.93). Catalysed by trehalose-6-phosphate hydrolase: treC (SMDB11_4598).
* alpha,alpha-Trehalose => alpha,alpha'-Trehalose 6-phosphate. alpha,alpha-Trehalose + Protein N(pi)-phospho-L-histidine <=> alpha,alpha'-Trehalose 6-phosphate + Protein histidine (R02780, EC 2.7.1.201). Catalysed by sugar PTS system EIIA component: crr (SMDB11_2846); trehalose PTS system EIIBC or EIIBCA component: treB (SMDB11_4599).
* Cellobiose => D-Glucose. Cellobiose + H2O <=> 2 D-Glucose (R00306, EC 3.2.1.21). Catalysed by beta-glucosidase: bglX (SMDB11_0629).
* Cellobiose => 6-Phospho-beta-D-glucosyl-(1,4)-D-glucose. Protein N(pi)-phospho-L-histidine + Cellobiose <=> Protein histidine + 6-Phospho-beta-D-glucosyl-(1,4)-D-glucose (R11172, EC 2.7.1.205). Catalysed by cellobiose PTS system EIIA component: SMDB11_3836; cellobiose PTS system EIIB component: chbB (SMDB11_0151); cellobiose PTS system EIIC component: chbC (SMDB11_0152).
* 6-Phospho-beta-D-glucosyl-(1,4)-D-glucose => D-Glucose 6-phosphate + D-Glucose. 6-Phospho-beta-D-glucosyl-(1,4)-D-glucose + H2O <=> D-Glucose + D-Glucose 6-phosphate (R00839, EC 3.2.1.86). Catalysed by 6-phospho-beta-glucosidase: SMDB11_3837; 6-phospho-beta-glucosidase: bglA (SMDB11_0153), bglA (SMDB11_1762), bglB (SMDB11_4234), ascB (SMDB11_4631).
* Cellodextrin => Cellobiose + D-Glucose. Cellodextrin + (n-2) H2O <=> (n-2) D-Glucose + Cellobiose (R02887, EC 3.2.1.21). Catalysed by beta-glucosidase: bglX.
* Starch <=> Dextrin + Maltose (R02112, EC 3.2.1.1). Catalysed by alpha-amylase: amyA (SMDB11_0654), malS (SMDB11_4167).
* Maltose => D-Glucose. Maltose + H2O <=> 2 D-Glucose (R00028, EC 3.2.1.20). Catalysed by alpha-glucosidase: malZ (SMDB11_0308), SMDB11_2993.
* Maltose => Maltose 6'-phosphate. Protein N(pi)-phospho-L-histidine + Maltose <=> Protein histidine + Maltose 6'-phosphate (R04111, EC 2.7.1.208). Catalysed by alpha-glucoside PTS system EIICB component: SMDB11_1286; sugar PTS system EIIA component: crr; maltose/glucose PTS system EIICB component: SMDB11_0955, malX (SMDB11_1527).
* Maltose => D-Glucose + Amylose. Amylose + n D-Glucose <=> n Maltose (R05196, EC 2.4.1.25). Catalysed by 4-alpha-glucanotransferase: malQ.
* Maltodextrin => Maltose. Maltodextrin + H2O <=> Maltose (R11262, EC 3.2.1.1). Catalysed by alpha-amylase: amyA, malS.
* Sucrose => D-Glucose + D-Fructose. Sucrose + H2O <=> D-Fructose + D-Glucose (R00801, EC 3.2.1.20, 3.2.1.26). Catalysed by alpha-glucosidase: malZ, SMDB11_2993; beta-fructofuranosidase: cscA (SMDB11_1358), scrB (SMDB11_3477).
* D-Fructose => D-Fructose 6-phosphate. ATP + D-Fructose <=> ADP + D-Fructose 6-phosphate (R00760, EC 2.7.1.4). Catalysed by fructokinase: mak (SMDB11_0295), scrK (SMDB11_3474).
* Sucrose => Sucrose 6-phosphate. Sucrose + Protein N(pi)-phospho-L-histidine <=> Sucrose 6-phosphate + Protein histidine (R00811, EC 2.7.1.211). Catalysed by sucrose PTS system EIIBCA or EIIBC component: SMDB11_3047, scrA (SMDB11_3476).
* Sucrose 6-phosphate => D-Fructose + D-Glucose 6-phosphate. Sucrose 6-phosphate + H2O <=> D-Fructose + D-Glucose 6-phosphate (R03921, EC 3.2.1.26). Catalysed by beta-fructofuranosidase: cscA, scrB.
* UDP-glucose => Cellulose. UDP-glucose + Cellulose <=> UDP + Cellulose (R02889, EC 2.4.1.12). Catalysed by cellulose synthase (UDP-forming): bcsA (SMDB11_4253).
* beta-D-Glucoside => D-Glucose. beta-D-Glucoside + H2O <=> D-Glucose + ROH (R03527, EC 3.2.1.21). Catalysed by beta-glucosidase: bglX.

[Compounds on the reference map, across all species]
UDP-glucose; D-Glucose; D-Fructose 6-phosphate; Sucrose; D-Glucose 6-phosphate; D-Fructose; D-Glucose 1-phosphate; Cellobiose; Maltose; Isomaltose; Starch; Dextran; GDP-glucose; ADP-glucose; CDP-glucose; beta-D-Glucose 1-phosphate; alpha,alpha'-Trehalose 6-phosphate; Amylose; Dextrin; Cellulose; beta-D-Glucoside; 1,3-beta-D-Glucan; Cyclomaltodextrin; alpha,alpha-Trehalose; alpha-D-Glucose 1,6-bisphosphate; Levanbiose; Cellodextrin; Maltodextrin; Sucrose 6'-phosphate; Maltose 6'-phosphate; (2,1-beta-D-Fructosyl)n; 6-Phospho-beta-D-glucosyl-(1,4)-D-glucose; 3-Ketosucrose; Levan; 1-alpha-D-[(1->4)-alpha-D-Glucosyl](n-1)-alpha-D-glucopyranoside; Sucrose 6-phosphate; alpha-Maltose 1-phosphate

[Modules complete in this genome]
* Glycogen degradation, glycogen => glucose-6P (M00855)
* Glycogen biosynthesis, glucose-1P => glycogen/starch (M00854)

[Related pathways]
* Glycolysis / Gluconeogenesis; Mycolic acid biosynthesis; Amino sugar and nucleotide sugar metabolism
